# Cardiolipin Biosynthesis CL(20:2(11Z,14Z)/18:0/20:2(11Z,14Z)/20:2(11Z,14Z)) (SMP0238256)

Organism: Homo sapiens
Category: Metabolite Pathway / Metabolic

## Summary
Cardiolipin (CL) is an important component of the inner mitochondrial membrane where it constitutes about 20% of the total lipid composition. It is essential for the optimal function of numerous enzymes that are involved in mitochondrial energy metabolism (Wikipedia). Cardiolipin biosynthesis occurs mainly in the mitochondria, but there also exists an alternative synthesis route for CDP-diacylglycerol that takes place in the endoplasmic reticulum. This second route may supplement this pathway. All membrane-localized enzymes are coloured dark green in the image. First, dihydroxyacetone phosphate (or glycerone phosphate) from glycolysis is used by the cytosolic enzyme glycerol-3-phosphate dehydrogenase [NAD(+)] to synthesize sn-glycerol 3-phosphate. Second, the mitochondrial outer membrane enzyme glycerol-3-phosphate acyltransferase esterifies an acyl-group to the sn-1 position of sn-glycerol 3-phosphate to form 1-acyl-sn-glycerol 3-phosphate (lysophosphatidic acid or LPA). Third, the enzyme 1-acyl-sn-glycerol-3-phosphate acyltransferase converts LPA into phosphatidic acid (PA or 1,2-diacyl-sn-glycerol 3-phosphate) by esterifying an acyl-group to the sn-2 position of the glycerol backbone. PA is then transferred to the inner mitochondrial membrane to continue cardiolipin synthesis. Fourth, magnesium-dependent phosphatidate cytidylyltransferase catalyzes the conversion of PA into CDP-diacylglycerol. Fifth, CDP-diacylglycerol--glycerol-3-phosphate 3-phosphatidyltransferase synthesizes phosphatidylglycerophosphate (PGP). Sixth, phosphatidylglycerophosphatase and protein-tyrosine phosphatase dephosphorylates PGP to form phosphatidylglycerol (PG). Last, cardiolipin synthase catalyzes the synthesis of cardiolipin by transferring a phosphatidyl group from a second CDP-diacylglycerol to PG. It requires a divalent metal cation cofactor.

## Proteins
Glycerol-3-phosphate dehydrogenase [NAD(+)], cytoplasmic (GPD1, P21695); 1-Acyl-sn-glycerol-3-phosphate acyltransferase epsilon (AGPAT5, Q9NUQ2); Phosphatidate cytidylyltransferase 2 (CDS2, O95674); CDP-diacylglycerol--glycerol-3-phosphate 3-phosphatidyltransferase, mitochondrial (PGS1, Q32NB8); Phosphatidylglycerophosphatase and protein-tyrosine phosphatase 1 (PTPMT1, Q8WUK0); Cardiolipin synthase (CRLS1, Q9UJA2); Glycerol-3-phosphate acyltransferase

## Genes in the diagram
GPAM

## Metabolites
Coenzyme A; Cytidine monophosphate; Cytidine triphosphate; Dihydroxyacetone phosphate; Eicosadienoyl-CoA; Glycerol 3-phosphate; Hydrogen Ion; LysoPA(20:2(11Z,14Z)/0:0); NAD; NADH; PA(20:2(11Z,14Z)/18:0); PG(16:0/16:0); Phosphate; Pyrophosphate; Stearoyl-CoA; Water

## Reactions among these elements
1. Dihydroxyacetone phosphate + NADH => Glycerol 3-phosphate + NAD; catalysed by Glycerol-3-phosphate dehydrogenase [NAD(+)], cytoplasmic (GPD1)
2. Eicosadienoyl-CoA + Glycerol 3-phosphate => Coenzyme A + LysoPA(20:2(11Z,14Z)/0:0); catalysed by Glycerol-3-phosphate acyltransferase (GPAM)

## References
PMID 16678169, PMID 21173190, PMID 22409430, PMID 16460752, PMID 24549054, PMID 7772607, PMID 14702039, PMID 17974005